Path2Models BMID000000140936: Isoquinoline alkaloid biosynthesis
Organism: Leptospira borgpetersenii serovar Hardjo-bovis (strain L550)
2 reactions and 2 genes.
The model assigns no subsystems; reactions are grouped by the KEGG pathway of their KEGG reaction, so a group may be only a fragment of its pathway. Arrows are two-way because the pipeline did not curate directions.

- 2-oxoglutarate + L-tyrosine zwitterion <=> 3-(4-hydroxyphenyl)pyruvate + L-glutamate in the intracellular. L-tyrosine:2-oxoglutarate aminotransferase (EC 2.6.1.1, 2.6.1.5, 2.6.1.57, 2.6.1.9), encoded by LBL_1402 or LBL_2212.
- H(+) + H2O + dioxygen + L-tyrosine zwitterion <=> H(+) + NH4(+) + 3-(4-hydroxyphenyl)pyruvate + hydrogen peroxide in the intracellular. L-Tyrosine:oxygen oxidoreductase (deaminating) (EC 1.4.3.2), encoded by LBL_1402 or LBL_2212.

Genes: LBL_1402, LBL_2212